Path2Models BMID000000140406: Reactions with no subsystem (part 1 of 4)
Organism: Micavibrio aeruginosavorus (strain ARL-13)
505 reactions and 272 genes.

- 2 H2O + formaldehyde ⇌ methanol + hydrogen peroxide in the intracellular. methanol:hydrogen-peroxide oxidoreductase (EC 1.11.1.21, 1.11.1.6, 1.11.1.7), encoded by MICA_2198.
- H(+) + methanol + salicylate ⇌ methyl salicylate + H2O in the intracellular. MNXR24752_i (EC 3.1.1.1), encoded by MetaCyc_GJBW_1651_MONOMER or MetaCyc_GJBW_2082_MONOMER or MetaCyc_GJBW_1544_MONOMER.
- H2O + methyl (-)-jasmonate ⇌ H(+) + methanol + jasmonate in the intracellular. MNXR62209_i (EC 3.1.1.1), encoded by MetaCyc_GJBW_1651_MONOMER or MetaCyc_GJBW_2082_MONOMER or MetaCyc_GJBW_1544_MONOMER.
- H(+) + methanol + indole-3-acetate ⇌ methyl indole-3-acetate + H2O in the intracellular. MNXR21002_i (EC 3.1.1.1), encoded by MetaCyc_GJBW_1651_MONOMER or MetaCyc_GJBW_2082_MONOMER or MetaCyc_GJBW_1544_MONOMER.
- H(+) + 3-methyl-2-oxobutanoate + Enzyme N6-(lipoyl)lysine ⇌ CO(2) + [Dihydrolipoyllysine-residue (2-methylpropanoyl)transferase] S-(2-methylpropanoyl)dihydrolipoyllysine in the intracellular. 3-methyl-2-oxobutanoate:[dihydrolipoyllysine-residue (2-methylpropanoyl)transferase] lipoyllysine 2-oxidoreductase (decarboxylating, acceptor-2-methylpropanoylating) (EC 1.2.4.4), encoded by MICA_1997.
- H(+) + (S)-3-methyl-2-oxovalerate + Enzyme N6-(lipoyl)lysine ⇌ CO(2) + [Dihydrolipoyllysine-residue (2-methylpropanoyl)transferase] S-(2-methylbutanoyl)dihydrolipoyllysine in the intracellular. (S)-3-Methyl-2-oxopentanoate:[dihydrolipoyllysine-residue (2-methylpropanoyl)transferase] lipoyllysine 2-oxidoreductase (decarboxylating, acceptor-2-methylpropanoylating) (EC 1.2.4.4), encoded by MICA_1997.
- H(+) + 4-methyl-2-oxopentanoate + Enzyme N6-(lipoyl)lysine ⇌ CO(2) + [Dihydrolipoyllysine-residue (2-methylpropanoyl)transferase] S-(3-methylbutanoyl)dihydrolipoyllysine in the intracellular. 4-methyl-2-oxopentanoate:[dihydrolipoyllysine-residue (2-methylpropanoyl)transferase] lipoyllysine 2-oxidoreductase (decarboxylating, acceptor-2-methylpropanoylating) (EC 1.2.4.4), encoded by MICA_1997.
- CoA + pyruvate + NAD(+) ⇌ NADH(2-) + CO(2) + acetyl-CoA(4-) in the intracellular. pyruvate:NAD+ 2-oxidoreductase (CoA-acetylating) (EC 1.2.1.-, 1.2.1.51, 1.2.4.1, 1.8.1.4, 2.3.1.12), encoded by MICA_1293 or MICA_1302 or MICA_1304 or MICA_1305 or MICA_1996 or MICA_663 or MetaCyc_GJBW_663_MONOMER.
- acetyl-CoA(4-) + Carboxybiotin-carboxyl-carrier protein ⇌ malonyl-CoA(5-) + Holo-[carboxylase] in the intracellular. Acetyl-CoA:carbon-dioxide ligase (ADP-forming) (EC 6.4.1.2), encoded by MICA_139 or MICA_1465 or MICA_2263 or MICA_2264.
- ATP + bicarbonate + Holo-[carboxylase] ⇌ Carboxybiotin-carboxyl-carrier protein + ADP + phosphate in the intracellular. biotin-carboxyl-carrier-protein:carbon-dioxide ligase (ADP-forming) (EC 6.3.4.14), encoded by MICA_2263 or MICA_139 or MICA_1465 or MICA_2264.
- CoA + 4-hydroxybenzoyl-acetyl-CoA ⇌ acetyl-CoA(4-) + 4-hydroxybenzoyl-CoA(4-) in the intracellular. MNXR21332_i (EC 2.3.1.16), encoded by MetaCyc_GJBW_2382_MONOMER.
- CoA + 3-oxodecanoyl-CoA ⇌ acetyl-CoA(4-) + octanoyl-CoA(4-) in the intracellular. MNXR63113_i (EC 2.3.1.16), encoded by MetaCyc_GJBW_2382_MONOMER.
- CoA + 3,22-dioxochol-4-en-24-oyl-CoA ⇌ acetyl-CoA(4-) + 3-oxo-23,24-bisnorchol-4-en-22-oyl-CoA in the intracellular. MNXR22325_i (EC 2.3.1.16), encoded by MetaCyc_GJBW_2382_MONOMER.
- CoA + 3-oxohexanoyl-CoA ⇌ acetyl-CoA(4-) + butanoyl-CoA in the intracellular. MNXR62627_i (EC 2.3.1.16), encoded by MetaCyc_GJBW_2382_MONOMER.
- CoA + 3-oxo-fatty acyl-CoA(4-) ⇌ acetyl-CoA(4-) + a 2,3,4-saturated fatty acyl CoA in the intracellular. MNXR61995_i (EC 2.3.1.16), encoded by MetaCyc_GJBW_2382_MONOMER.
- 3 H(+) + acetyl-CoA(4-) + 3-hydroxyadipyl-CoA ⇌ CoA + 2-[(1R,6S)-1,6-dihydroxycyclohexa-2,4-dien-1-yl]acetyl-coA + 2 H2O in the intracellular. MNXR55229_i, encoded by MetaCyc_GJBW_886_MONOMER or MetaCyc_GJBW_978_MONOMER or MetaCyc_GJBW_2380_MONOMER.
- (R)-dihydrolipoamide + acetyl-CoA(4-) ⇌ CoA + S-acetyldihydrolipoamide in the intracellular. MNXR55828_i (EC 2.3.1.12), encoded by MetaCyc_GJBW_1301_MONOMER.
- H2O + 3-[(3aS,4S,5R,7aS)-5-hydroxy-7a-methyl-1-oxo-octahydro-1H-inden-4-yl]-3-oxopropanoyl-CoA ⇌ H(+) + 3-[(3aS,4S,5R,7aS)-5-hydroxy-7a-methyl-1-oxo-octahydro-1H-indene-4-carboxylate + acetyl-CoA(4-) in the intracellular. MNXR22346_i (EC 3.1.2.-), no gene assigned.
- CoA + a [pyruvate dehydrogenase E2 protein] N6-S-acetyldihydrolipoyl-L-lysine ⇌ a [pyruvate dehydrogenase E2 protein] N6-dihydrolipoyl-L-lysine + acetyl-CoA(4-) in the intracellular. MNXR24111_i (EC 2.3.1.12), encoded by MetaCyc_GJBW_1301_MONOMER.
- H(+) + NADH(2-) + a [pyruvate dehydrogenase E2 protein] N6-lipoyl-L-lysine ⇌ a [pyruvate dehydrogenase E2 protein] N6-dihydrolipoyl-L-lysine + NAD(+) in the intracellular. MNXR24110_i (EC 1.8.1.4), no gene assigned.
- CoA + 2-oxoglutarate + NAD(+) ⇌ NADH(2-) + CO(2) + succinyl-CoA(5-) in the intracellular. 2-Oxoglutarate dehydrogenase complex (EC 1.2.1.52, 1.2.4.2, 1.8.1.4, 2.3.1.61), encoded by MICA_1293 or MICA_654 or MICA_658 or MICA_663.
- 2 H(+) + 2-oxoglutarate + Enzyme N6-(lipoyl)lysine ⇌ CO(2) + [Dihydrolipoyllysine-residue succinyltransferase] S-succinyldihydrolipoyllysine in the intracellular. 2-oxoglutarate:[dihydrolipoyllysine-residue succinyltransferase]-lipoyllysine 2-oxidoreductase (decarboxylating, acceptor-succinylating) (EC 1.2.4.2), encoded by MICA_1293 or MICA_654 or MICA_658 or MICA_663.
- NAD(+) + (2R,3S)-3-isopropylmalate(2-) ⇌ NADH(2-) + CO(2) + 4-methyl-2-oxopentanoate in the intracellular. RXN-13158.c (EC 1.1.1.85), encoded by MICA_1529 or MetaCyc_GJBW_1528_MONOMER.
- H(+) + glycine + succinyl-CoA ⇌ CoA + CO(2) + 5-aminolevulinate in the intracellular. MNXR61836_i (EC 2.3.1.37), encoded by MetaCyc_GJBW_786_MONOMER.
- 2 H(+) + a [2-oxoglutarate dehydrogenase E2 protein] N6-lipoyl-L-lysine + 2-oxoglutarate ⇌ a [2-oxoglutarate dehydrogenase E2 protein] N6-S-succinyldihydrolipoyl-L-lysine + CO(2) in the intracellular. MNXR19607_i (EC 1.2.4.2), encoded by MetaCyc_GJBW_654_MONOMER.
- H(+) + a [2-oxoglutarate dehydrogenase E2 protein] N6-dihydrolipoyl-L-lysine + succinyl-CoA ⇌ CoA + a [2-oxoglutarate dehydrogenase E2 protein] N6-S-succinyldihydrolipoyl-L-lysine in the intracellular. MNXR63852_i (EC 2.3.1.61), encoded by MetaCyc_GJBW_658_MONOMER.
- a cis-Δ3-decenoyl-[acp] + a malonyl-[acp] ⇌ a 3-oxo-cis-Δ5-dodecenoyl-[acp] + CO(2) + holo-[acyl-carrier protein] in the intracellular. MNXR37931_i, no gene assigned.
- H(+) + a 3-oxo-cis-Δ5-dodecenoyl-[acp] + NADPH ⇌ a 3R-hydroxy cis Δ5-dodecenoyl-[acp] + NADP(+) in the intracellular. MNXR24130_i (EC 1.1.1.100), encoded by MetaCyc_GJBW_2310_MONOMER.
- a trans-Δ3-cis-Δ5-dodecenoyl-[acp] + H2O ⇌ a 3R-hydroxy cis Δ5-dodecenoyl-[acp] in the intracellular. MNXR24131_i (EC 4.2.1.59), encoded by MetaCyc_GJBW_1327_MONOMER.
- 3 H(+) + NADP(+) + divinyl protochlorophyllide a ⇌ NADPH + 131-oxo-magnesium-protoporphyrin IX 13-monomethyl ester in the intracellular. MNXR37828_i (EC 1.14.13.-), no gene assigned.
- 3 H(+) + NADP(+) + 131-oxo-magnesium-protoporphyrin IX 13-monomethyl ester ⇌ NADPH + 131-hydroxy-magnesium-protoporphyrin IX 13-monomethyl ester in the intracellular. MNXR37827_i (EC 1.14.13.-), no gene assigned.
- H2O + NADPH + magnesium-protoporphyrin IX 13-monomethyl ester ⇌ 3 H(+) + NADP(+) + 131-hydroxy-magnesium-protoporphyrin IX 13-monomethyl ester in the intracellular. MNXR52397_i (EC 1.14.13.-), no gene assigned.
- 2 H(+) + riboflavin + NADPH ⇌ H(+) + reduced riboflavin + NADP(+) in the intracellular. reduced-riboflavin:NADP+ oxidoreductase (EC 1.5.1.30, 1.5.1.41), encoded by MetaCyc_GJBW_1412_MONOMER.
- H(+) + NADPH + 3-[(3aS,4S,7aS)-7a-methyl-1,5-dioxo-octahydro-1H-inden-4-yl]propanoyl-CoA ⇌ 5-hydroxy-3-[(3aS,4S,5R,7aS)-7a-methyl-1,5-dioxo-octahydro-1H-inden-4-yl]propanoyl-CoA + NADP(+) in the intracellular. MNXR22342_i (EC 1.1.1.145), no gene assigned.
- AH2 + (2E)-3-[(3aS,4S,5R,7aS)-5-hydroxy-7a-methyl-1-oxo-octahydro-1H-inden-4-yl]prop-2-enoyl-CoA ⇌ 5-hydroxy-3-[(3aS,4S,5R,7aS)-7a-methyl-1,5-dioxo-octahydro-1H-inden-4-yl]propanoyl-CoA + an oxidized electron acceptor in the intracellular. MNXR62680_i (EC 1.3.99.-), encoded by MetaCyc_GJBW_860_MONOMER.
- AH2 + fumarate(2-) ⇌ succinate(2-) + an oxidized electron acceptor in the intracellular. succinate:acceptor oxidoreductase (EC 1.3.99.1), encoded by MICA_1919 or MICA_1923 or MICA_1924 or MICA_1925.
- H2O + hydroxylamine + an oxidized electron acceptor ⇌ NH4(+) + AH2 + dioxygen in the intracellular. ammonia monooxygenase (EC 1.14.99.39), no gene assigned.
- H(+) + AH2 + N-methylmyosmine ⇌ (S)-nicotine + an oxidized electron acceptor in the intracellular. MNXR62777_i (EC 1.3.99.-), no gene assigned.
- H2O + an oxidized electron acceptor + 4-oxo-4-(pyridin-3-yl)butanoate ⇌ AH2 + 4-(6-hydroxypyridin-3-yl)-4-oxobutanoate in the intracellular. MNXR62780_i, no gene assigned.
- 2 H(+) + 2-iminoacetate + 5'-deoxyadenosine + L-methionine zwitterion + 4-methylphenol + an oxidized electron acceptor ⇌ S-adenosyl-L-methionine + AH2 + L-tyrosine zwitterion in the intracellular. MNXR57578_i (EC 4.1.99.19), no gene assigned.
- H(+) + NADH(2-) + an oxidized electron acceptor ⇌ AH2 + NAD(+) in the intracellular. NADH:acceptor oxidoreductase (EC 1.6.99.3, 1.6.99.5), encoded by MetaCyc_GJBW_1369_MONOMER or MetaCyc_GJBW_1350_MONOMER or MetaCyc_GJBW_1353_MONOMER or MetaCyc_GJBW_1359_MONOMER or MetaCyc_GJBW_1362_MONOMER or MetaCyc_GJBW_1364_MONOMER or MetaCyc_GJBW_1367_MONOMER or MetaCyc_GJBW_1368_MONOMER.
- H(+) + NADH(2-) + a trans oct-2-enoyl-[acp] ⇌ an octanoyl-[acp] + NAD(+) in the intracellular. MNXR23950_i (EC 1.3.1.9), encoded by MetaCyc_GJBW_798_MONOMER.
- an octanoyl-[acp] + lipoylprotein ⇌ a [lipoyl-carrier protein] N6-octanoyl-L-lysine + holo-[acyl-carrier protein] in the intracellular. MNXR63989_i (EC 2.3.1.181), no gene assigned.
- 2 5'-deoxyadenosine + 2 L-methionine zwitterion + a [lipoyl-carrier protein] N6-lipoyl-L-lysine ⇌ 2 S-adenosyl-L-methionine + a [lipoyl-carrier protein] N6-octanoyl-L-lysine + 2 hydrogen sulfide in the intracellular. MNXR63990_i (EC 2.8.1.8), encoded by MetaCyc_GJBW_1288_MONOMER.
- ATP + octanoate + lipoylprotein ⇌ diphosphate(3-) + AMP + a [lipoyl-carrier protein] N6-octanoyl-L-lysine in the intracellular. MNXR63877_i, no gene assigned.
- a biotinylated [BCCP monomer] + diphosphate(3-) + AMP ⇌ a [biotin-carboxyl-carrier protein monomer] + ATP + biotin in the intracellular. MNXR20176_i (EC 6.3.4.15), encoded by MetaCyc_GJBW_1349_MONOMER.
- diphosphate(3-) + a carboxy-adenylated-[ThiS sulfur-carrier protein] ⇌ a ThiS sulfur-carrier protein + ATP in the intracellular. MNXR24017_i (EC 2.7.7.73), no gene assigned.
- 2-iminoacetate + 1-deoxy-D-xylulose 5-phosphate(2-) + a thiocarboxy-adenylated-[ThiS-Protein] ⇌ a ThiS sulfur-carrier protein + 2 H2O + (R,Z)- 2-(2-carboxy-4-methylthiazol-5(2H)-ylidene)ethyl phosphate in the intracellular. MNXR24802_i (EC 2.8.1.10), no gene assigned.
- 2'-deoxyribonucleoside triphosphate + DNA ⇌ diphosphate(3-) + DNA in the intracellular. Deoxynucleoside triphosphate:DNA deoxynucleotidyltransferase (EC 2.7.7.31, 2.7.7.49, 2.7.7.7), encoded by MetaCyc_GJBW_186_MONOMER or MetaCyc_GJBW_40_MONOMER or MetaCyc_GJBW_319_MONOMER or MetaCyc_GJBW_377_MONOMER or MetaCyc_GJBW_1340_MONOMER or MetaCyc_GJBW_2227_MONOMER or MetaCyc_GJBW_2467_MONOMER or MetaCyc_GJBW_2078_MONOMER.
- DNA ⇌ DNA + a nucleoside monophosphate in the intracellular. MNXR36846_i (EC 3.1.11.2), encoded by MetaCyc_GJBW_321_MONOMER or MetaCyc_GJBW_628_MONOMER.
- a tRNA precursor with a 5' extension and a short 3' extension ⇌ a tRNA precursor with a 5' extension + a nucleoside monophosphate in the intracellular. MNXR38001_i (EC 3.1.13.5), encoded by MetaCyc_GJBW_1961_MONOMER.
- a tRNA precursor with a 5' extension ⇌ a single-stranded RNA + an uncharged tRNA in the intracellular. MNXR24308_i (EC 3.1.26.5), encoded by MetaCyc_GJBW_2409_MONOMER.
- a tRNA precursor with a 5' extension and a short 3' extension ⇌ a single-stranded RNA + a tRNA precursor with a short 3' extension in the intracellular. MNXR19665_i (EC 3.1.26.5), encoded by MetaCyc_GJBW_2409_MONOMER.
- RNase III mRNA processing substrate ⇌ RNase III processing product mRNA + 2 a single-stranded RNA in the intracellular. MNXR19663_i (EC 3.1.26.3), encoded by MetaCyc_GJBW_2249_MONOMER.
- a tRNA precursor with a short 3' extension ⇌ an uncharged tRNA + a nucleoside monophosphate in the intracellular. MNXR38002_i (EC 3.1.13.5), encoded by MetaCyc_GJBW_1961_MONOMER.
- ribonucleoside diphosphate + an uncharged tRNA ⇌ a tRNA precursor with a short 3' extension + phosphate in the intracellular. MNXR38000_i (EC 2.7.7.56), encoded by MetaCyc_GJBW_1750_MONOMER.
- a nucleoside monophosphate + polynucleotide ⇌ a tRNA precursor in the intracellular. MNXR61640_i (EC 3.1.13.5), encoded by MetaCyc_GJBW_1961_MONOMER.
- H2O + a RNA-DNA hybrid ⇌ DNA + a nucleoside monophosphate in the intracellular. MNXR61655_i (EC 3.1.26.4), encoded by MetaCyc_GJBW_812_MONOMER or MetaCyc_GJBW_1207_MONOMER.
- RNase R degradation substrate RNA: + H2O ⇌ a nucleoside monophosphate + a diribonucleotide: in the intracellular. RXN0-7023, encoded by MetaCyc_GJBW_1950_MONOMER.
- a tRNA precursor with a 5' extension and a long 3' trailer ⇌ a tRNA precursor with a 5' extension + a nucleoside monophosphate in the intracellular. MNXR37944_i (EC 3.1.13.1), encoded by MetaCyc_GJBW_1950_MONOMER.
- ribonucleoside diphosphate + a tRNA precursor with a 5' extension ⇌ a tRNA precursor with a 5' extension and a short 3' extension + phosphate in the intracellular. MNXR37999_i (EC 2.7.7.56), encoded by MetaCyc_GJBW_1750_MONOMER.
- a polycistronic tRNA precursor ⇌ a tRNA precursor with a 5' extension and a short 3' extension + a polycistronic tRNA precursor in the intracellular. MNXR24313_i (EC 3.1.26.12), no gene assigned.
- a tRNA precursor with a 5' extension and a long 3' trailer ⇌ a tRNA precursor with a 5' extension and a short 3' extension + a nucleoside monophosphate in the intracellular. MNXR37998_i (EC 3.1.13.1), encoded by MetaCyc_GJBW_1101_MONOMER.
- H2O + ribonucleoside triphosphate ⇌ H(+) + diphosphate(3-) + a nucleoside monophosphate in the intracellular. MNXR36946_i (EC 3.6.1.19), encoded by MetaCyc_GJBW_1749_MONOMER.
- H2O + single-stranded DNA ⇌ a single-stranded oligodeoxyribonucleotide + a nucleoside monophosphate in the intracellular. MNXR61637_i (EC 3.1.11.6), encoded by MetaCyc_GJBW_206_MONOMER or MetaCyc_GJBW_804_MONOMER.
- diphosphate(3-) + AMP + propanoyl-CoA ⇌ CoA + ATP + propionate in the intracellular. MNXR62077_i (EC 6.2.1.17), encoded by MetaCyc_GJBW_428_MONOMER.
- diphosphate(3-) + AMP + 3-[(3aS,4S,7aS)-7a-methyl-1,5-dioxo-octahydro-1H-inden-4-yl]propanoyl-CoA ⇌ CoA + ATP + 9,17-dioxo-1,2,3,4,10,19-hexanorandrostan-5-oate in the intracellular. MNXR22341_i (EC 6.2.1.3), no gene assigned.
- Dimethylallyl diphosphate + polynucleotide ⇌ diphosphate(3-) + a tRNA containing N6-dimethylallyladenosine in the intracellular. MNXR63935_i (EC 2.5.1.75), encoded by MetaCyc_GJBW_399_MONOMER.
- diphosphate(3-) + AMP + acetoacetyl-CoA ⇌ CoA + acetoacetate + ATP in the intracellular. MNXR61848_i (EC 6.2.1.16), encoded by MetaCyc_GJBW_234_MONOMER.
- acetoacetate + butanoyl-CoA ⇌ butyrate + acetoacetyl-CoA in the intracellular. MNXR61623_i (EC 2.8.3.9), no gene assigned.
- H(+) + NADH(2-) + acetoacetyl-CoA ⇌ (S)-3-hydroxybutanoyl-CoA(4-) + NAD(+) in the intracellular. MNXR62429_i (EC 1.1.1.35), encoded by MetaCyc_GJBW_2380_MONOMER.
- H(+) + NADH(2-) + a trans-2-enoyl-[acyl-carrier protein] ⇌ a 2,3,4-saturated fatty acyl-[acp] + NAD(+) in the intracellular. MNXR20330_i (EC 1.3.1.9), encoded by MetaCyc_GJBW_798_MONOMER.
- CO(2) + a 3-oxoacyl-[acp] + holo-[acyl-carrier protein] ⇌ a 2,3,4-saturated fatty acyl-[acp] + a malonyl-[acp] in the intracellular. MNXR36837_i (EC 2.3.1.41), encoded by MetaCyc_GJBW_879_MONOMER or MetaCyc_GJBW_999_MONOMER or MetaCyc_GJBW_2314_MONOMER.
- H(+) + a trans-2-enoyl-[acyl-carrier protein] + NADPH ⇌ NADP(+) + a 2,3,4-saturated fatty acyl-[acp] in the intracellular. MNXR20331_i (EC 1.3.1.10), no gene assigned.
- H(+) + 2 reduced ferredoxin + NADP(+) ⇌ 2 oxidized ferredoxin + NADPH in the intracellular. Ferredoxin:NADP+ oxidoreductase (EC 1.18.1.2), encoded by MetaCyc_GJBW_125_MONOMER.
- reduced ferredoxin + an oxidized plastocyanin ⇌ oxidized ferredoxin + hnu + a reduced plastocyanin in the intracellular. plastocyanin:ferredoxin oxidoreductase (light-dependent) (EC 1.97.1.12), no gene assigned.
- 2 plastoquinol-9 + dioxygen ⇌ 2 plastoquinone-9 + 2 H2O + 4 hnu in the intracellular. MNXR26753_i (EC 1.10.3.9), encoded by MetaCyc_GJBW_1354_MONOMER or MetaCyc_GJBW_1370_MONOMER.
- 2 H(+) + plastoquinol-9 + 2 an oxidized plastocyanin ⇌ 4 H(+) + plastoquinone-9 + 2 a reduced plastocyanin in the intracellular. Plastoquinol:oxidized-plastocyanin oxidoreductase (EC 1.10.9.1, 1.10.99.1), no gene assigned.
- H(+) + plastoquinone-9 + NADPH ⇌ plastoquinol-9 + NADP(+) in the intracellular. MNXR62581_i (EC 1.6.5.2), encoded by MetaCyc_GJBW_1664_MONOMER.
- H(+) + oxalatosuccinate(3-) + NADPH ⇌ D-threo-isocitrate(3-) + NADP(+) in the intracellular. MNXR5632_i (EC 1.1.1.-, 1.1.1.42), encoded by MetaCyc_GJBW_1824_MONOMER or MetaCyc_GJBW_351_MONOMER.
- D-threo-isocitrate(3-) + NADP(+) ⇌ CO(2) + 2-oxoglutarate + NADPH in the intracellular. MNXR3069_i (EC 1.1.1.42), encoded by MetaCyc_GJBW_1824_MONOMER or MetaCyc_GJBW_351_MONOMER.
- 2-oxoglutarate + L-lysinium(1+) ⇌ allysine zwitterion + L-glutamate in the intracellular. L-Lysine:2-oxoglutarate 6-aminotransferase (EC 2.6.1.36), no gene assigned.
- H2O + GDP-4-dehydro-6-deoxy-alpha-D-mannose(2-) + L-glutamate ⇌ 2 H(+) + GDP-D-perosamine + 2-oxoglutarate in the intracellular. MNXR37834_i, encoded by MetaCyc_GJBW_1007_MONOMER.
- D-threo-isocitrate(3-) + NAD(+) ⇌ NADH(2-) + CO(2) + 2-oxoglutarate in the intracellular. MNXR3068_i (EC 1.1.1.286, 1.1.1.41), encoded by MetaCyc_GJBW_1824_MONOMER.
- H(+) + pyruvate + a [pyruvate dehydrogenase E2 protein] N6-lipoyl-L-lysine ⇌ CO(2) + a [pyruvate dehydrogenase E2 protein] N6-S-acetyldihydrolipoyl-L-lysine in the intracellular. MNXR24112_i (EC 1.2.4.1), encoded by MetaCyc_GJBW_1304_MONOMER.
- Thiamine diphosphate + a [pyruvate dehydrogenase E2 protein] N6-S-acetyldihydrolipoyl-L-lysine ⇌ a [pyruvate dehydrogenase E2 protein] N6-lipoyl-L-lysine + 2-Hydroxyethyl-ThPP in the intracellular. MNXR62612_i, encoded by MetaCyc_GJBW_1304_MONOMER.
- pyruvate + 2-Hydroxyethyl-ThPP ⇌ H(+) + 2-acetyllactate + Thiamine diphosphate in the intracellular. 2-Acetolactate pyruvate-lyase (carboxylating) (EC 2.2.1.6), encoded by MICA_791.
- a 3-oxo-glutaryl-[acp] methyl ester + CoA + CO(2) ⇌ a malonyl-[acp] + malonyl-CoA methyl ester in the intracellular. MNXR62388_i (EC 2.3.1.180), no gene assigned.
- CO(2) + a 3-oxo-myristoyl-[acp] + holo-[acyl-carrier protein] ⇌ a dodecanoyl-[acp] + a malonyl-[acp] in the intracellular. MNXR37884_i (EC 2.3.1.41), encoded by MetaCyc_GJBW_879_MONOMER or MetaCyc_GJBW_999_MONOMER or MetaCyc_GJBW_2314_MONOMER.
- CO(2) + a 3-oxo-octanoyl-[acp] + holo-[acyl-carrier protein] ⇌ a malonyl-[acp] + a hexanoyl-[acp] in the intracellular. MNXR37881_i (EC 2.3.1.41), encoded by MetaCyc_GJBW_879_MONOMER or MetaCyc_GJBW_999_MONOMER or MetaCyc_GJBW_2314_MONOMER.
- CoA + CO(2) + a 3-oxo-behenoyl-[acp] ⇌ icosanoyl-CoA(4-) + a malonyl-[acp] in the intracellular. MNXR24531_i (EC 2.3.1.41), encoded by MetaCyc_GJBW_1097_MONOMER or MetaCyc_GJBW_879_MONOMER or MetaCyc_GJBW_999_MONOMER or MetaCyc_GJBW_2314_MONOMER.
- CO(2) + a 3-oxo-decanoyl-[acp] + holo-[acyl-carrier protein] ⇌ an octanoyl-[acp] + a malonyl-[acp] in the intracellular. MNXR37882_i (EC 2.3.1.41), encoded by MetaCyc_GJBW_879_MONOMER or MetaCyc_GJBW_999_MONOMER or MetaCyc_GJBW_2314_MONOMER.
- H(+) + an octanoyl-[acp] + malonyl-CoA ⇌ CoA + CO(2) + a 3-oxo-decanoyl-[acp] in the intracellular. MNXR63794_i (EC 2.3.1.41), encoded by MetaCyc_GJBW_1097_MONOMER or MetaCyc_GJBW_879_MONOMER or MetaCyc_GJBW_999_MONOMER or MetaCyc_GJBW_2314_MONOMER.
- H(+) + NADPH + a 3-oxo-decanoyl-[acp] ⇌ NADP(+) + an (R)-3-hydroxydecanoyl-[acp] in the intracellular. MNXR23871_i (EC 1.1.1.100), no gene assigned.
- H2O + a trans-Δ2-decenoyl-[acp] ⇌ an (R)-3-hydroxydecanoyl-[acp] in the intracellular. MNXR20342_i (EC 4.2.1.59), encoded by MetaCyc_GJBW_1096_MONOMER.
- H(+) + an oxidized flavodoxin + NADPH ⇌ a reduced flavodoxin + NADP(+) in the intracellular. MNXR20356_i (EC 1.18.1.2), encoded by MetaCyc_GJBW_125_MONOMER.
- H2O + dCTP(3-) + an oxidized flavodoxin ⇌ a reduced flavodoxin + CTP(3-) in the intracellular. MNXR24363_i, no gene assigned.
- H2O + an oxidized flavodoxin + dUTP(3-) ⇌ UTP (3-) + a reduced flavodoxin in the intracellular. MNXR24364_i, no gene assigned.
- H2O + dATP + an oxidized flavodoxin ⇌ ATP + a reduced flavodoxin in the intracellular. MNXR24365_i, no gene assigned.
- H2O + dGTP(3-) + an oxidized flavodoxin ⇌ a reduced flavodoxin + GTP in the intracellular. MNXR24366_i, no gene assigned.
- 2 H(+) + NADPH + 4-oxo-4-(pyridin-3-yl)butanoate ⇌ 4-oxo-4-(pyridin-3-yl)butanal + H2O + NADP(+) in the intracellular. 3-succinoylsemialdehyde-pyridine dehydrogenase (EC 1.2.1.83), no gene assigned.
- H2O + dioxygen + pseudooxynicotine ⇌ 4-oxo-4-(pyridin-3-yl)butanal + hydrogen peroxide + methylammonium in the intracellular. pesudooxynicotine oxidase (EC 1.4.3.24), no gene assigned.
- chromium(6+) + dioxygen + 2 NADPH ⇌ chromium(3+) + hydrogen peroxide + 2 NADP(+) in the intracellular. MNXR63866_i, encoded by MetaCyc_GJBW_1227_MONOMER.
- a (1'-hydroxy-3',5'-dioxo-2'-(3''-oxobutanoyl)cyclohexyl)-3,5-dioxohexanethioate-[PKS-acp] + NADPH ⇌ a (1',5'-dihydroxy-3'-oxo-2'-(3''-oxobutanoyl)cyclohexyl)-3,5-dioxohexanethioate-[PKS-acp] + NADP(+) in the intracellular. MNXR24381_i (EC 1.3.1.-), encoded by MetaCyc_GJBW_522_MONOMER or MetaCyc_GJBW_1225_MONOMER.
- H(+) + NADPH + a crotonyl-[acp] ⇌ NADP(+) + a butyryl-[acp] in the intracellular. MNXR23862_i (EC 1.3.1.39), encoded by MetaCyc_GJBW_1098_MONOMER.
- H(+) + a butyryl-[acp] + malonyl-CoA ⇌ CoA + CO(2) + a 3-oxo-hexanoyl-[acp] in the intracellular. MNXR63792_i (EC 2.3.1.41), encoded by MetaCyc_GJBW_1097_MONOMER or MetaCyc_GJBW_879_MONOMER or MetaCyc_GJBW_999_MONOMER or MetaCyc_GJBW_2314_MONOMER.
- CO(2) + a 3-oxo-hexanoyl-[acp] + holo-[acyl-carrier protein] ⇌ a butyryl-[acp] + a malonyl-[acp] in the intracellular. MNXR37880_i (EC 2.3.1.41), encoded by MetaCyc_GJBW_879_MONOMER or MetaCyc_GJBW_999_MONOMER or MetaCyc_GJBW_2314_MONOMER.
- H(+) + 5'-S-methyl-5'-thioadenosine + N-butyryl-L-homoserine lactone + holo-[acyl-carrier protein] ⇌ S-adenosyl-L-methionine + a butyryl-[acp] in the intracellular. MNXR62129_i (EC 2.3.1.184), no gene assigned.
- H(+) + NADH(2-) + a crotonyl-[acp] ⇌ a butyryl-[acp] + NAD(+) in the intracellular. MNXR23948_i (EC 1.3.1.9), encoded by MetaCyc_GJBW_798_MONOMER.
- H(+) + NADH(2-) + a trans tetradec-2-enoyl-[acp] ⇌ a myristoyl-[acp] + NAD(+) in the intracellular. MNXR23953_i (EC 1.3.1.9), no gene assigned.
- holo-[acyl-carrier protein] + Kdo2-lipid A(6-) ⇌ (KDO)2-(lauroyl)-lipid IVA + a myristoyl-[acp] in the intracellular. MNXR37201_i (EC 2.3.1.-), encoded by MetaCyc_GJBW_1566_MONOMER.
- H(+) + a myristoyl-[acp] + malonyl-CoA ⇌ CoA + CO(2) + a 3-oxo-palmitoyl-[acp] in the intracellular. MNXR63797_i (EC 2.3.1.41), encoded by MetaCyc_GJBW_1097_MONOMER or MetaCyc_GJBW_879_MONOMER or MetaCyc_GJBW_999_MONOMER or MetaCyc_GJBW_2314_MONOMER.
- CO(2) + a 3-oxo-palmitoyl-[acp] + holo-[acyl-carrier protein] ⇌ a myristoyl-[acp] + a malonyl-[acp] in the intracellular. MNXR37885_i (EC 2.3.1.41), no gene assigned.
- H(+) + NADPH + a trans tetradec-2-enoyl-[acp] ⇌ NADP(+) + a myristoyl-[acp] in the intracellular. MNXR23880_i (EC 1.3.1.39), no gene assigned.
- H(+) + NADPH + 3-oxo-docosapentaenoyl-CoA ⇌ NADP(+) + 3-hydroxy-docosapentaenoyl-CoA in the intracellular. MNXR62989_i (EC 1.1.1.100), encoded by MetaCyc_GJBW_2310_MONOMER.
- H(+) + NADPH + a trans-Δ2-decenoyl-[acp] ⇌ NADP(+) + a decanoyl-[acp] in the intracellular. MNXR23872_i (EC 1.3.1.39), encoded by MetaCyc_GJBW_1098_MONOMER.
- CO(2) + a 3-oxo-dodecanoyl-[acp] + holo-[acyl-carrier protein] ⇌ a decanoyl-[acp] + a malonyl-[acp] in the intracellular. MNXR37883_i (EC 2.3.1.41), encoded by MetaCyc_GJBW_879_MONOMER or MetaCyc_GJBW_999_MONOMER or MetaCyc_GJBW_2314_MONOMER.
- H(+) + a decanoyl-[acp] + malonyl-CoA ⇌ CoA + CO(2) + a 3-oxo-dodecanoyl-[acp] in the intracellular. MNXR63795_i (EC 2.3.1.41), encoded by MetaCyc_GJBW_1097_MONOMER or MetaCyc_GJBW_879_MONOMER or MetaCyc_GJBW_999_MONOMER or MetaCyc_GJBW_2314_MONOMER.
- H(+) + 5'-S-methyl-5'-thioadenosine + N-(3-oxododecanoyl)homoserine lactone + holo-[acyl-carrier protein] ⇌ S-adenosyl-L-methionine + a 3-oxo-dodecanoyl-[acp] in the intracellular. MNXR62128_i (EC 2.3.1.184), encoded by MetaCyc_GJBW_1997_MONOMER.
- H(+) + NADPH + a 3-oxo-dodecanoyl-[acp] ⇌ a (R)-3-hydroxydodecanoyl-[acp] + NADP(+) in the intracellular. MNXR23874_i (EC 1.1.1.100), no gene assigned.
- H2O + a trans dodec-2-enoyl-[acp] ⇌ a (R)-3-hydroxydodecanoyl-[acp] in the intracellular. MNXR23875_i (EC 4.2.1.59), no gene assigned.